One subsystem of C_symbiosum (DriesClose/Validation-PaRMMoSaHN), a genome-scale metabolic model of an organism or community that the file does not name: 66 reactions and 15 genes.

1. L-Leucine:2-oxoglutarate aminotransferase, EC 2.6.1.42
   2-Oxoglutarate + L-Leucine ⇌ L-Glutamate + 4MOP  (cytosol)
   Genes: NOEMGP_12645

2. L-Valine:2-oxoglutarate aminotransferase, EC 2.6.1.42
   2-Oxoglutarate + L-Valine ⇌ L-Glutamate + 3-Methyl-2-oxobutanoate  (cytosol)
   Genes: NOEMGP_12645

3. L-Isoleucine:2-oxoglutarate aminotransferase, EC 2.6.1.42
   2-Oxoglutarate + L-Isoleucine ⇌ L-Glutamate + 3MOP  (cytosol)
   Genes: NOEMGP_12645

4. (S)-3-methyl-2-oxopentanoate:NAD+ 2-oxidoreductase (CoA-methylbutanoylating), EC 1.2.1.25
   NAD + CoA + 3MOP → CO2 + NADH + 2-Methylbutyryl-CoA  (cytosol)
   Genes: NOEMGP_03850 or NOEMGP_05915

5. 3-methyl-2-oxobutanoate:NAD+ oxidoreductase (CoA-mehtylpropanoylating), EC 1.2.1.25
   NAD + CoA + 3-Methyl-2-oxobutanoate → CO2 + NADH + Isobutyryl-CoA  (cytosol)
   Genes: NOEMGP_03850 or NOEMGP_05915

6. 4-methyl-2-oxopentanoate:NAD+ oxidoreductase (CoA-mehtylpropanoylating), EC 1.2.1.25
   NAD + CoA + 4MOP → CO2 + NADH + Isovaleryl-CoA  (cytosol)
   Genes: NOEMGP_03850 or NOEMGP_05915

7. Dodecanoyl-[acyl-carrier protein]:malonyl-CoA C-acyltransferase(decarboxylating, oxoacyl- and enoyl-reducing), EC 1.3.1.9
   H+ + NADH + (2E)-Dodecenoyl-[acp] → NAD + Dodecanoyl-ACP  (cytosol)
   Genes: NOEMGP_04060 or NOEMGP_09950 or NOEMGP_10575 or NOEMGP_11080 or NOEMGP_14425 or NOEMGP_14435

8. dodecanoyl-[acyl-carrier-protein]:malonyl-[acyl-carrier-protein] C-acyltransferase (decarboxylating), EC 2.3.1.179, 2.3.1.41
   H+ + Dodecanoyl-ACP + Malonyl-acyl-carrierprotein- → CO2 + 3-oxotetradecanoyl-acp + ACP  (cytosol)
   Genes: NOEMGP_04060 or NOEMGP_04080 or NOEMGP_09950 or NOEMGP_10575 or NOEMGP_11080 or NOEMGP_14415 or NOEMGP_14435 or NOEMGP_14440

9. (3R)-3-Hydroxytetradecanoyl-[acyl-carrier-protein]:NADP+ oxidoreductase, EC 2.3.1.85, 2.3.1.86
   NADP + HMA ⇌ H+ + NADPH + 3-oxotetradecanoyl-acp  (cytosol)
   Genes: NOEMGP_04060 or NOEMGP_09950 or NOEMGP_10575 or NOEMGP_11080 or NOEMGP_14435

10. Dodecanoyl-[acyl-carrier-protein] hydrolase, EC 3.1.2.21
   H2O + Dodecanoyl-ACP → H+ + ACP + ddca  (cytosol)
   Genes: NOEMGP_01235 or NOEMGP_14025

11. (3R)-3-Hydroxybutanoyl-[acyl-carrier-protein] hydro-lyase, EC 4.2.1.59, 4.2.1.58, 4.2.1.60, 4.2.1.61
   (R)-3-Hydroxybutanoyl-[acyl-carrier protein] → H2O + But-2-enoyl-[acyl-carrier protein]  (cytosol)
   Genes: NOEMGP_14450

12. Butyryl-[acyl-carrier protein]:malonyl-CoA C-acyltransferase(decarboxylating, oxoacyl- and enoyl-reducing), EC 1.3.1.9
   H+ + NADH + But-2-enoyl-[acyl-carrier protein] → NAD + Butyryl-ACP  (cytosol)
   Genes: NOEMGP_04060 or NOEMGP_09950 or NOEMGP_10575 or NOEMGP_11080 or NOEMGP_14425 or NOEMGP_14435

13. butyryl-[acyl-carrier protein]:malonyl-[acyl-carrier-protein] C-acyltransferase (decarboxylating), EC 2.3.1.179, 2.3.1.41
   H+ + Butyryl-ACP + Malonyl-acyl-carrierprotein- → CO2 + 3-Oxohexanoyl-[acp] + ACP  (cytosol)
   Genes: NOEMGP_04060 or NOEMGP_04080 or NOEMGP_09950 or NOEMGP_10575 or NOEMGP_11080 or NOEMGP_14415 or NOEMGP_14435 or NOEMGP_14440

14. (3R)-3-Hydroxyhexanoyl-[acyl-carrier-protein]:NADP+ oxidoreductase, EC 2.3.1.85, 2.3.1.86
   NADP + D-3-Hydroxyhexanoyl-[acp] ⇌ H+ + NADPH + 3-Oxohexanoyl-[acp]  (cytosol)
   Genes: NOEMGP_04060 or NOEMGP_09950 or NOEMGP_10575 or NOEMGP_11080 or NOEMGP_14435

15. 3-hydroxyacyl-[acyl-carrier-protein] dehydratase (n-C4:0), EC 4.2.1.59, 4.2.1.58, 4.2.1.60, 4.2.1.61
   (R)-3-Hydroxyacyl-[acyl-carrier protein] ⇌ H2O + But-2-enoyl-[acyl-carrier protein]  (cytosol)
   Genes: NOEMGP_14450

16. (3R)-3-Hydroxybutanoyl-[acyl-carrier-protein] hydro-lyase, EC 2.3.1.85, 2.3.1.86
   D-3-Hydroxyhexanoyl-[acp] ⇌ H2O + (2E)-Hexenoyl-[acp]  (cytosol)
   Genes: NOEMGP_04060 or NOEMGP_09950 or NOEMGP_10575 or NOEMGP_11080 or NOEMGP_14435 or NOEMGP_14450

17. Hexanoyl-[acyl-carrier protein]:malonyl-CoA C-acyltransferase(decarboxylating, oxoacyl- and enoyl-reducing), EC 1.3.1.9
   H+ + NADH + (2E)-Hexenoyl-[acp] → NAD + Hexanoyl-ACP  (cytosol)
   Genes: NOEMGP_04060 or NOEMGP_09950 or NOEMGP_10575 or NOEMGP_11080 or NOEMGP_14425 or NOEMGP_14435

18. hexanoyl-[acyl-carrier protein]:malonyl-[acyl-carrier-protein] C-acyltransferase (decarboxylating), EC 2.3.1.179, 2.3.1.41
   H+ + Hexanoyl-ACP + Malonyl-acyl-carrierprotein- → CO2 + 3-oxooctanoyl-acp + ACP  (cytosol)
   Genes: NOEMGP_04060 or NOEMGP_04080 or NOEMGP_09950 or NOEMGP_10575 or NOEMGP_11080 or NOEMGP_14415 or NOEMGP_14435 or NOEMGP_14440

19. (3R)-3-Hydroxyoctanoyl-[acyl-carrier-protein]:NADP+ oxidoreductase, EC 2.3.1.85, 2.3.1.86
   NADP + (R)-3-Hydroxyoctanoyl-[acyl-carrier protein] ⇌ H+ + NADPH + 3-oxooctanoyl-acp  (cytosol)
   Genes: NOEMGP_04060 or NOEMGP_09950 or NOEMGP_10575 or NOEMGP_11080 or NOEMGP_14435

20. Hexanoyl-[acyl-carrier protein]:oxoacyl- and enoyl-reducing and thioester-hydrolysing), EC 2.3.1.86, 2.3.1.85
   H+ + NADPH + (2E)-Hexenoyl-[acp] → NADP + Hexanoyl-ACP  (cytosol)
   Genes: NOEMGP_04060 or NOEMGP_10575 or NOEMGP_14425 or NOEMGP_14435

21. (3R)-3-Hydroxypalmitoyl-[acyl-carrier-protein] hydro-lyase, EC 2.3.1.85, 2.3.1.86
   R-3-hydroxypalmitoyl-acyl-carrierprotein- ⇌ H2O + (2E)-Hexadecenoyl-[acp]  (cytosol)
   Genes: NOEMGP_04060 or NOEMGP_09950 or NOEMGP_10575 or NOEMGP_11080 or NOEMGP_14435 or NOEMGP_14450

22. Hexadecanoyl-[acyl-carrier protein]:malonyl-CoA C-acyltransferase(decarboxylating, oxoacyl- and enoyl-reducing), EC 1.3.1.9
   H+ + NADH + (2E)-Hexadecenoyl-[acp] → NAD + hexadecanoyl-acp  (cytosol)
   Genes: NOEMGP_04060 or NOEMGP_09950 or NOEMGP_10575 or NOEMGP_11080 or NOEMGP_14425 or NOEMGP_14435

23. Hexadecanoyl-[acyl-carrier protein:malonyl-CoA C-acyltransferase(decarboxylating, oxoacyl- and enoyl-reducing and thioester-hydrolysing), EC 2.3.1.86, 2.3.1.85
   H+ + NADPH + (2E)-Hexadecenoyl-[acp] → NADP + hexadecanoyl-acp  (cytosol)
   Genes: NOEMGP_04060 or NOEMGP_10575 or NOEMGP_14435

24. trans hexadecenoyl-[acp] reductase, EC 1.3.1.9
   H+ + NADH + (2E)-Hexadecenoyl-[acp] → NAD + Palmitoyl-ACP  (cytosol)
   Genes: NOEMGP_14425

25. trans hexadecenoyl-[acp] reductase (NADPH, B-specific), EC 1.3.1.10, 1.3.1.104, 1.3.1.39
   H+ + NADPH + (2E)-Hexadecenoyl-[acp] ⇌ NADP + Palmitoyl-ACP  (cytosol)
   Genes: NOEMGP_14425

26. (3R)-3-Hydroxybutanoyl-[acyl-carrier-protein] hydro-lyase, EC 2.3.1.85, 2.3.1.86
   (R)-3-Hydroxyoctanoyl-[acyl-carrier protein] → H2O + (2E)-Octenoyl-[acp]  (cytosol)
   Genes: NOEMGP_04060 or NOEMGP_09950 or NOEMGP_10575 or NOEMGP_11080 or NOEMGP_14435 or NOEMGP_14450

27. Octanoyl-[acyl-carrier protein]:malonyl-CoA C-acyltransferase(decarboxylating, oxoacyl- and enoyl-reducing), EC 1.3.1.9
   H+ + NADH + (2E)-Octenoyl-[acp] → NAD + Octanoyl-ACP  (cytosol)
   Genes: NOEMGP_04060 or NOEMGP_09950 or NOEMGP_10575 or NOEMGP_11080 or NOEMGP_14425 or NOEMGP_14435

28. Octanoyl-[acyl-carrier protein]:malonyl-[acyl-carrier-protein] C-acyltransferase (decarboxylating), EC 2.3.1.179, 2.3.1.41
   H+ + Octanoyl-ACP + Malonyl-acyl-carrierprotein- → CO2 + 3-oxodecanoyl-acp + ACP  (cytosol)
   Genes: NOEMGP_04060 or NOEMGP_04080 or NOEMGP_09950 or NOEMGP_10575 or NOEMGP_11080 or NOEMGP_14415 or NOEMGP_14435 or NOEMGP_14440

29. (3R)-3-Hydroxydecanoyl-[acyl-carrier-protein]:NADP+ oxidoreductase, EC 2.3.1.85, 2.3.1.86
   H+ + NADPH + 3-oxodecanoyl-acp → NADP + (R)-3-Hydroxydecanoyl-[acyl-carrier protein]  (cytosol)
   Genes: NOEMGP_04060 or NOEMGP_09950 or NOEMGP_10575 or NOEMGP_11080 or NOEMGP_14435

30. (3R)-3-Hydroxybutanoyl-[acyl-carrier-protein] hydro-lyase, EC 2.3.1.85, 2.3.1.86
   (R)-3-Hydroxydecanoyl-[acyl-carrier protein] ⇌ H2O + (2E)-Decenoyl-[acp]  (cytosol)
   Genes: NOEMGP_04060 or NOEMGP_09950 or NOEMGP_10575 or NOEMGP_11080 or NOEMGP_14435 or NOEMGP_14450

31. Decanoyl-[acyl-carrier protein]:malonyl-CoA C-acyltransferase(decarboxylating, oxoacyl- and enoyl-reducing), EC 1.3.1.9
   H+ + NADH + (2E)-Decenoyl-[acp] → NAD + Decanoyl-ACP  (cytosol)
   Genes: NOEMGP_04060 or NOEMGP_09950 or NOEMGP_10575 or NOEMGP_11080 or NOEMGP_14425 or NOEMGP_14435

32. Decanoyl-[acyl-carrier protein]:malonyl-[acyl-carrier-protein] C-acyltransferase (decarboxylating), EC 2.3.1.179, 2.3.1.41
   H+ + Decanoyl-ACP + Malonyl-acyl-carrierprotein- → CO2 + 3-oxododecanoyl-acp + ACP  (cytosol)
   Genes: NOEMGP_04060 or NOEMGP_04080 or NOEMGP_09950 or NOEMGP_10575 or NOEMGP_11080 or NOEMGP_14415 or NOEMGP_14435 or NOEMGP_14440

33. (3R)-3-Hydroxydodecanoyl-[acyl-carrier-protein]:NADP+ oxidoreductase, EC 2.3.1.85, 2.3.1.86
   NADP + D-3-Hydroxydodecanoyl-[acp] ⇌ H+ + NADPH + 3-oxododecanoyl-acp  (cytosol)
   Genes: NOEMGP_04060 or NOEMGP_09950 or NOEMGP_10575 or NOEMGP_11080 or NOEMGP_14435

34. fatty-acyl-ACP hydrolase, EC 3.1.2.14
   H2O + Decanoyl-ACP → H+ + ACP + Decanoate  (cytosol)

35. Decanoyl-[acyl-carrier protein]:malonyl-CoA C-acyltransferase(decarboxylating, oxoacyl- and enoyl-reducing and thioester-hydrolysing), EC 2.3.1.86, 2.3.1.85
   H+ + NADPH + (2E)-Decenoyl-[acp] → NADP + Decanoyl-ACP  (cytosol)
   Genes: NOEMGP_04060 or NOEMGP_10575 or NOEMGP_14435

36. fatty-acyl-ACP hydrolase, EC 3.1.2.14
   H2O + Octanoyl-ACP → H+ + ACP + octanoate  (cytosol)

37. Octanoyl-[acyl-carrier protein]:malonyl-CoA C-acyltransferase(decarboxylating, oxoacyl- and enoyl-reducing and thioester-hydrolysing), EC 2.3.1.86, 2.3.1.85
   H+ + NADPH + (2E)-Octenoyl-[acp] → NADP + Octanoyl-ACP  (cytosol)
   Genes: NOEMGP_04060 or NOEMGP_10575 or NOEMGP_14425 or NOEMGP_14435

38. (3R)-3-Hydroxypalmitoyl-[acyl-carrier-protein] hydro-lyase, EC 2.3.1.85, 2.3.1.86
   HMA ⇌ H2O + (2E)-Tetradecenoyl-[acp]  (cytosol)
   Genes: NOEMGP_04060 or NOEMGP_09950 or NOEMGP_10575 or NOEMGP_11080 or NOEMGP_14435 or NOEMGP_14450

39. Tetradecanoyl-[acyl-carrier protein]:malonyl-CoA C-acyltransferase(decarboxylating, oxoacyl- and enoyl-reducing), EC 1.3.1.9
   H+ + NADH + (2E)-Tetradecenoyl-[acp] → NAD + Myristoyl-ACP  (cytosol)
   Genes: NOEMGP_04060 or NOEMGP_09950 or NOEMGP_10575 or NOEMGP_11080 or NOEMGP_14425 or NOEMGP_14435

40. Tetradecanoyl-[acyl-carrier protein]:malonyl-[acyl-carrier-protein] C-acyltransferase (decarboxylating), EC 2.3.1.179, 2.3.1.41
   H+ + Myristoyl-ACP + Malonyl-acyl-carrierprotein- → CO2 + 3-oxohexadecanoyl-acp + ACP  (cytosol)
   Genes: NOEMGP_04060 or NOEMGP_04080 or NOEMGP_09950 or NOEMGP_10575 or NOEMGP_11080 or NOEMGP_14415 or NOEMGP_14435 or NOEMGP_14440

41. (3R)-3-Hydroxypalmitoyl-[acyl-carrier-protein]:NADP+ oxidoreductase, EC 2.3.1.85, 2.3.1.86
   NADP + R-3-hydroxypalmitoyl-acyl-carrierprotein- ⇌ H+ + NADPH + 3-oxohexadecanoyl-acp  (cytosol)
   Genes: NOEMGP_04060 or NOEMGP_09950 or NOEMGP_10575 or NOEMGP_11080 or NOEMGP_14435

42. fatty-acyl-ACP hydrolase, EC 3.1.2.14
   H2O + Myristoyl-ACP → H+ + ACP + Myristic acid  (cytosol)

43. Tetradecanoyl-[acyl-carrier protein]:malonyl-CoA C-acyltransferase(decarboxylating, oxoacyl- and enoyl-reducing and thioester-hydrolysing), EC 2.3.1.86, 2.3.1.85
   H+ + NADPH + (2E)-Tetradecenoyl-[acp] → NADP + Myristoyl-ACP  (cytosol)
   Genes: NOEMGP_04060 or NOEMGP_10575 or NOEMGP_14435

44. (3R)-3-Hydroxybutanoyl-[acyl-carrier protein]:NADP+ oxidoreductase, EC 2.3.1.85, 2.3.1.86
   NADP + (R)-3-Hydroxybutanoyl-[acyl-carrier protein] ⇌ H+ + NADPH + Acetoacetyl-ACP  (cytosol)
   Genes: NOEMGP_04060 or NOEMGP_09950 or NOEMGP_10575 or NOEMGP_11080 or NOEMGP_14435

45. Acyl-[acyl-carrier-protein]:malonyl-[acyl-carrier-protein] C-acyltransferase (decarboxylating), EC 2.3.1.179, 2.3.1.41
   H+ + Malonyl-acyl-carrierprotein- + Acetyl-ACP → CO2 + Acetoacetyl-ACP + ACP  (cytosol)
   Genes: NOEMGP_04060 or NOEMGP_04080 or NOEMGP_09950 or NOEMGP_10575 or NOEMGP_11080 or NOEMGP_14415 or NOEMGP_14435 or NOEMGP_14440

46. Dodecanoyl-[acyl-carrier protein]: malonyl-CoA C-acyltransferase(decarboxylating, oxoacyl- and enoyl-reducing and thioester-hydrolysing), EC 2.3.1.86, 2.3.1.85
   H+ + NADPH + (2E)-Dodecenoyl-[acp] → NADP + Dodecanoyl-ACP  (cytosol)
   Genes: NOEMGP_04060 or NOEMGP_10575 or NOEMGP_14425 or NOEMGP_14435

47. acyl-[acyl-carrier-protein]:NAD+ oxidoreductase, EC 1.3.1.9
   H+ + NADH + trans-2,3-Dehydroacyl-[acyl-carrier protein] → NAD + Acyl-[acyl-carrier protein]  (cytosol)
   Genes: NOEMGP_14425

48. Acyl-[acyl-carrier protein]:NADP+ oxidoreductase (A-specific), EC 1.3.1.10, 1.3.1.104, 1.3.1.39
   H+ + NADPH + trans-2,3-Dehydroacyl-[acyl-carrier protein] → NADP + Acyl-[acyl-carrier protein]  (cytosol)
   Genes: NOEMGP_14425

49. (3R)-3-Hydroxypalmitoyl-[acyl-carrier protein] hydro-lyase, EC 4.2.1.59, 4.2.1.58, 4.2.1.60, 4.2.1.61
   R-3-hydroxypalmitoyl-acyl-carrierprotein- ⇌ H2O + 2-Hexadecenoyl-[acyl-carrier protein]  (cytosol)
   Genes: NOEMGP_14450

50. rxn07579, EC 1.3.1.9
   H+ + NADH + (2E)-Octadecenoyl-[acp] → NAD + Stearoyl-[acyl-carrier protein]  (cytosol)
   Genes: NOEMGP_14425

51. RXN-9548, EC 3.1.2.14
   H2O + Stearoyl-[acyl-carrier protein] → H+ + ACP + ocdca  (cytosol)

52. 3-oxoacyl-[acyl-carrier-protein] reductase (n-C12:1), EC 1.1.1.100
   H+ + NADPH + 3-oxo-cis-dodec-5-enoyl-[acyl-carrier protein] ⇌ NADP + (R)-3-hydroxy-cis-dodec-5-enoyl-[acyl-carrier protein]  (cytosol)
   Genes: NOEMGP_04060

53. 3-hydroxyacyl-[acyl-carrier-protein] dehydratase (n-C12:1), EC 4.2.1.59, 4.2.1.58, 4.2.1.60, 4.2.1.61
   (R)-3-hydroxy-cis-dodec-5-enoyl-[acyl-carrier protein] → H2O + trans-3-cis-5-dodecenoyl-[acyl-carrier protein]  (cytosol)
   Genes: NOEMGP_14450

54. enoyl-[acyl-carrier-protein] reductase (NADH) (n-C12:1), EC 1.3.1.9
   H+ + NADH + trans-3-cis-5-dodecenoyl-[acyl-carrier protein] ⇌ NAD + cis-dodec-5-enoyl-[acyl-carrier protein]  (cytosol)
   Genes: NOEMGP_14425

55. 3-oxoacyl-[acyl-carrier-protein] reductase (n-C14:1), EC 1.1.1.100
   H+ + NADPH + 3-oxo-cis-myristol-7-eoyl-[acyl-carrier protein] ⇌ NADP + (R)-3-hydroxy-cis-myristol-7-eoyl-[acyl-carrier protein]  (cytosol)
   Genes: NOEMGP_04060

56. 3-hydroxyacyl-[acyl-carrier-protein] dehydratase (n-C14:1), EC 4.2.1.59, 4.2.1.58, 4.2.1.60, 4.2.1.61
   (R)-3-hydroxy-cis-myristol-7-eoyl-[acyl-carrier protein] → H2O + trans-3-cis-7-myristoleoyl-[acyl-carrier protein]  (cytosol)
   Genes: NOEMGP_14450

57. enoyl-[acyl-carrier-protein] reductase (NADH) (n-C14:1), EC 1.3.1.9
   H+ + NADH + trans-3-cis-7-myristoleoyl-[acyl-carrier protein] ⇌ NAD + Tetradecenoyl-ACP  (cytosol)
   Genes: NOEMGP_14425

58. 3-oxoacyl-[acyl-carrier-protein] reductase (n-C16:1), EC 1.1.1.100
   H+ + NADPH + 3-oxo-cis-palm-9-eoyl-[acyl-carrier protein] ⇌ NADP + (R)-3-hydroxy-cis-palm-9-eoyl-[acyl-carrier protein]  (cytosol)
   Genes: NOEMGP_04060

59. 3-hydroxyacyl-[acyl-carrier-protein] dehydratase (n-C16:1), EC 4.2.1.59, 4.2.1.58, 4.2.1.60, 4.2.1.61
   (R)-3-hydroxy-cis-palm-9-eoyl-[acyl-carrier protein] → H2O + trans-3-cis-9-palmitoleoyl-[acyl-carrier protein]  (cytosol)
   Genes: NOEMGP_14450

60. enoyl-[acyl-carrier-protein] reductase (NADH) (n-C16:1), EC 1.3.1.9
   H+ + NADH + trans-3-cis-9-palmitoleoyl-[acyl-carrier protein] ⇌ NAD + Hexadecenoyl-ACP  (cytosol)
   Genes: NOEMGP_14425

61. 3-oxoacyl-[acyl-carrier-protein] reductase (n-C18:0), EC 1.1.1.100
   H+ + NADPH + 3-Oxooctadecanoyl-[acyl-carrier protein] ⇌ NADP + R-3-Hydroxyoctadecanoyl-acyl-carrierprotein-  (cytosol)
   Genes: NOEMGP_04060

62. 3-hydroxyacyl-[acyl-carrier-protein] dehydratase (n-C18:0), EC 4.2.1.59, 4.2.1.58, 4.2.1.60, 4.2.1.61
   R-3-Hydroxyoctadecanoyl-acyl-carrierprotein- → H2O + trans-octadec-2-enoyl-[acyl-carrier protein]  (cytosol)
   Genes: NOEMGP_14450

63. 3-oxoacyl-[acyl-carrier-protein] reductase (n-C18:1), EC 1.1.1.100
   H+ + NADPH + 3-oxo-cis-vacc-11-enoyl-[acyl-carrier protein] ⇌ NADP + (R)-3-hydroxy-cis-vacc-11-enoyl-[acyl-carrier protein]  (cytosol)
   Genes: NOEMGP_04060

64. 3-hydroxyacyl-[acyl-carrier-protein] dehydratase (n-C18:1), EC 4.2.1.59, 4.2.1.58, 4.2.1.60, 4.2.1.61
   (R)-3-hydroxy-cis-vacc-11-enoyl-[acyl-carrier protein] → H2O + trans-3-cis-11-vacceoyl-[acyl-carrier protein]  (cytosol)
   Genes: NOEMGP_14450

65. enoyl-[acyl-carrier-protein] reductase (NADH) (n-C18:1), EC 1.3.1.9
   H+ + NADH + trans-3-cis-11-vacceoyl-[acyl-carrier protein] ⇌ NAD + Octadecenoyl-ACP  (cytosol)
   Genes: NOEMGP_14425

66. fatty-acyl-ACP hydrolase, EC 3.1.2.14
   H2O + Octadecanoyl-ACP → H+ + ACP + ocdca  (cytosol)

Subsystem: odd iso-branched-chain fatty acid biosynthesis